Model Exported from COBRA Toolbox (emilpaulitz/PCM): Shikimate Pathway
Organism: Arabidopsis thaliana
7 reactions and 8 genes.

1. 5-O-(1-Carboxyvinyl)-3-phosphoshikimate phosphate-lyase (chorismate-forming) (R01714), EC 4.2.3.5
   5-Enolpyruvyl-shikimate-3-phosphate => Orthophosphate + Chorismate  (chloroplast)

2. Phosphoenolpyruvate:D-erythrose-4-phosphate C-(1-carboxyvinyl)transferase (phosphate hydrolysing, 2-carboxy-2-oxoethyl-forming) (R01826), EC 2.5.1.54
   H2O, water + Phosphoenolpyruvate + Erythrose 4-phosphate <=> Orthophosphate + 3-Deoxy-D-arabino-heptulosonate-7-phosphate  (chloroplast)
   Genes: LOC100821423 or LOC100826259 or lcl_NC_016133.3_prot_XP_003574664.1_5280

3. 2-Dehydro-3-deoxy-D-arabino-heptonate 7-phosphate phosphate-lyase (cyclyzing) (R03083), EC 4.2.3.4
   3-Deoxy-D-arabino-heptulosonate-7-phosphate => Orthophosphate + 3-Dehydroquinate  (chloroplast)
   Genes: LOC100834447 or LOC100834750 or lcl_NC_016134.3_prot_XP_003578532.1_4964

4. 3-dehydroquinate hydro-lyase (R03084), EC 4.2.1.10
   3-Dehydroquinate <=> H2O, water + 3-Dehydroshikimate  (chloroplast)

5. shikimate:NADP+ 3-oxidoreductase (R02413), EC 1.1.1.25, 1.1.1.282
   NADPH + H+, proton + 3-Dehydroshikimate => NADP+ + Shikimate  (chloroplast)

6. SA kinase (SAK_h), EC 2.7.1.71
   Adenosine 5-triphosphate + Shikimate => Adenosine 5-diphosphate + H+, proton + Shikimate 3-phosphate  (chloroplast)
   Genes: LOC100831349 or LOC100846674

7. phosphoenolpyruvate:3-phosphoshikimate 5-O-(1-carboxyvinyl)-transferase (R03460), EC 2.5.1.19
   Phosphoenolpyruvate + Shikimate 3-phosphate <=> Orthophosphate + 5-Enolpyruvyl-shikimate-3-phosphate  (chloroplast)